Limonene and pinene degradation in Enterococcus sp. HSIEG1
Subsystem of 1316414.3 (emmamglass/PATHGENN), a genome-scale metabolic model of Enterococcus sp. HSIEG1. It holds 8 reactions and 4 genes.
The model file names no subsystems; reactions are grouped by the subsystem or pathway that their identifiers have in BiGG, VMH, KEGG or MetaCyc, so a group may be only a fragment of its pathway.
Gene identifiers with a prefix, such as osg:BST96_01770, appear to be sequence matches in KEGG and can belong to other species.

1. Perillyl-alcohol:NAD+ oxidoreductase (rxn02772_c), EC 1.1.1.144
   Perillyl alcohol + NAD <-> Perillaldehyde + NADH + H+  (cytosol)
   Genes: ag:AAC25032

2. limonene-1,2-epoxide hydrolase (rxn16224_c), EC 3.3.2.8
   (1R,2R,4S)-1-methyl-4-(prop-1-en-2-yl)cyclohexane-1,2-diol -> (4S)-Limonene-1,2-epoxide + H2O  (cytosol)
   Genes: osg:BST96_01770

3. limonene-1,2-epoxide hydrolase (rxn04034_c), EC 3.3.2.8
   Limonene-1,2-diol -> Limonene oxide + H2O  (cytosol)
   Genes: osg:BST96_01770

4. 4-isopropenyl-7-methyloxepan-2-one lactonohydrolase (rxn14136_c), EC 3.1.1.83
   (4S,7R)-4-Isopropenyl-7-methyl-2-oxo-oxepanone + H2O -> (3S)-6-Hydroxy-3-isopropenyl-heptanoate + H+  (cytosol)
   Genes: cwo:Cwoe_3607

5. limonene,NADPH:oxygen oxidoreductase (rxn16230_c), EC 1.14.13.107
   (+)-Limonene + NADPH + O2 + H+ -> H2O + NADP + Limonene oxide  (cytosol)
   Genes: gob:Gobs_2267

6. (S)-limonene,NADH:oxygen oxidoreductase (rxn16222_c), EC 1.14.13.107
   NADH + O2 + H+ + Limonene -> (4S)-Limonene-1,2-epoxide + H2O + NAD  (cytosol)
   Genes: gob:Gobs_2267

7. Limonene 1,2-Monooxygenase (rxn04264_c), EC 1.14.13.107
   NADH + O2 + H+ + (+)-Limonene -> H2O + NAD + Limonene oxide  (cytosol)
   Genes: gob:Gobs_2267

8. (S)-limonene,NADPH:oxygen oxidoreductase (rxn16226_c), EC 1.14.13.107
   NADPH + O2 + H+ + Limonene -> H2O + NADP + (4S)-Limonene-1,2-epoxide  (cytosol)
   Genes: gob:Gobs_2267

Genes: ag:AAC25032, osg:BST96_01770, cwo:Cwoe_3607, gob:Gobs_2267